Parabacteroides_sp__ASF519_SEED_model (gregmedlock/bagm): Exchange and demand reactions
Organism: Parabacteroides sp. ASF519
49 reactions.

Boundary reactions, extracellular_0, both ways: H+; Pb; PPi; L-Proline; Na+; Cd2+; H2O; Cu2+; chromate; Zn2+; Xylose; Butyro-betaine; Glucuronate; XAN; D-Galacturonate; Mg; K+; BET; Phosphate; fe3; Mn2+; Co2+; ARSENOBETAINE; Cl-; Hg2+; HYXN; crotonobetaine; Sulfate; O2; Uracil; L-Rhamnose; L-Lysine; CO2; H2S2O3; L-Phenylalanine; Oxidized glutathione; Spermidine; Menaquinone 7; Ca2+; Myristic acid; Thiamin; Heme; L-Isoleucine; L-Tyrosine; 4-Hydroxybenzoate; ocdca.
Boundary reactions, cytosol_0, both ways: S-Adenosyl-4-methylthio-2-oxobutanoate; glycogen(n-1); Biomass.